Reactions with no subsystem in Helicobacter pylori GAM245Ai
Subsystem of AGORA2 Helicobacter pylori GAM245Ai, a genome-scale metabolic model of Helicobacter pylori GAM245Ai, version 2.01. It holds 1 reaction.

1. bio1
   0.0030965 10-Formyltetrahydrofolate + 0.0030965 2-Demethylmenaquinone 8 + 0.0030965 5-Methyltetrahydrofolate + 0.0030965 acyl carrier protein + 0.025011 Peptidoglycan polymer (n subunits) + 0.0030965 Adenosylcobalamin + 0.42793 L-alanine + 0.0030965 S-Adenosyl-L-methionine + 0.2467 L-arginine + 0.20083 L-asparagine + 0.20083 L-aspartate + 40.1102 ATP + 0.0030965 calcium(2+) + 0.0030965 Chloride + 0.010648 cardiolipin (tetraoctadecanoyl, n-C18:0) + 0.010648 cardiolipin (14-methyl-hexadecanoyl, anteiso-C17) + 0.010648 cardiolipin (15-methyl-hexadecanoyl, iso-C17) + 0.0030965 CoA + 0.0030965 Co2+ + 0.025011 core oligosaccharide lipid A + 0.084104 CTP + 0.0030965 Cu2+ + 0.076147 L-cysteine + 0.019483 dATP + 0.012562 dCTP + 0.012562 dGTP + DNA replication + 0.02504 dTDP-L-rhamnose + 0.019483 dTTP + 0.0030965 FAD + 0.0030965 Fe2+ + 0.0030965 Fe3+ + 0.21909 L-glutamine + 0.21909 L-glutamate + 0.50987 Glycine + 0.0030965 Reduced glutathione + 0.13541 GTP + 35.5403 H2O + 0.079264 L-histidine + 0.2418 L-isoleucine + 0.0030965 potassium + 0.02504 KDO(2)-lipid IV(A) with laurate + 0.37539 L-leucine + 0.28544 L-lysine + 0.1278 L-methionine + 0.0030965 magnesium + 0.0030965 Mn2+ + 0.0030965 Menaquinone 8 + 0.0030965 NAD+ + 0.0030965 NADP+ + 0.010648 phosphatidylethanolamine (dioctadecanoyl, n-C18:0) + 0.010648 Phosphatidylethanolamine (14-methyl-hexadecanoyl, anteiso-C17) + 0.010648 Phosphatidylethanolamine (15-methyl-hexadecanoyl, iso-C17) + 0.010648 Phosphatidylglycerol (dioctadecanoyl, n-C18:0) + 0.010648 Phosphatidylglycerol (14-methyl-hexadecanoyl, anteiso-C17) + 0.010648 Phosphatidylglycerol (15-methyl-hexadecanoyl, iso-C17) + 0.15452 L-phenylalanine + 0.0030965 Protoheme + 0.18435 L-proline + Protein biosynthesis + 0.0030965 Putrescine + 0.0030965 Pyridoxal 5-phosphate + 0.0030965 Ubiquinone-8 + 0.0030965 Riboflavin + RNA transcription + 0.17946 L-serine + 0.0030965 Siroheme + 0.0030965 sulfate + 0.0030965 Spermidine + 0.0030965 5,6,7,8-Tetrahydrofolate + 0.0030965 Thiamine diphosphate + 0.21107 L-threonine + 0.047202 L-tryptophan + 0.12068 L-tyrosine + 0.025011 Undecaprenyl diphosphate + 0.090832 UTP + 0.35223 L-valine + 0.0030965 Zinc → 0.025011 Peptidoglycan polymer (n-1 subunits) + 40 ADP + 0.0030965 apoprotein + Produced biomass + 0.0030965 Cobinamide + 0.0030965 5,6-Dimethylbenzimidazole + 40 H+ + 39.9969 phosphate + 0.48461 Diphosphate  (cytoplasm)